A KEGG organism pathway
Organism: Yersinia pestis D182038 (Prokaryotes > Bacteria > Enterobacteria > Yersinia)
Derived from the reference map by orthology, which does not show that the pathway is active here.

Reactions
L-Tyrosine => L-Tyrosyl-tRNA(Tyr). ATP + L-Tyrosine + tRNA(Tyr) <=> AMP + Diphosphate + L-Tyrosyl-tRNA(Tyr) (R02918, EC 6.1.1.1). Catalysed by tyrosyl-tRNA synthetase: tyrS (YPD8_1465).
L-Alanine => L-Alanyl-tRNA. ATP + L-Alanine + tRNA(Ala) <=> AMP + Diphosphate + L-Alanyl-tRNA (R03038, EC 6.1.1.7). Catalysed by alanyl-tRNA synthetase: alaS (YPD8_2891).
L-Arginine => L-Arginyl-tRNA(Arg). ATP + L-Arginine + tRNA(Arg) <=> AMP + Diphosphate + L-Arginyl-tRNA(Arg) (R03646, EC 6.1.1.19). Catalysed by arginyl-tRNA synthetase: argS (YPD8_1744).
L-Asparagine => L-Asparaginyl-tRNA(Asn). ATP + L-Asparagine + tRNA(Asn) <=> AMP + Diphosphate + L-Asparaginyl-tRNA(Asn) (R03648, EC 6.1.1.22). Catalysed by asparaginyl-tRNA synthetase: YPD8_0893.
L-Cysteine => L-Cysteinyl-tRNA(Cys). ATP + L-Cysteine + tRNA(Cys) <=> AMP + Diphosphate + L-Cysteinyl-tRNA(Cys) (R03650, EC 6.1.1.16). Catalysed by cysteinyl-tRNA synthetase: cysS (YPD8_2687).
L-Glutamine => Glutaminyl-tRNA. ATP + L-Glutamine + tRNA(Gln) <=> AMP + Diphosphate + Glutaminyl-tRNA (R03652, EC 6.1.1.18). Catalysed by glutaminyl-tRNA synthetase: glnS (YPD8_2301).
Glycine => Glycyl-tRNA(Gly). ATP + Glycine + tRNA(Gly) <=> AMP + Diphosphate + Glycyl-tRNA(Gly) (R03654, EC 6.1.1.14). Catalysed by glycyl-tRNA synthetase alpha chain: glyQ (YPD8_3591); glycyl-tRNA synthetase beta chain: glyS (YPD8_3590).
L-Histidine => L-Histidyl-tRNA(His). ATP + L-Histidine + tRNA(His) <=> AMP + Diphosphate + L-Histidyl-tRNA(His) (R03655, EC 6.1.1.21). Catalysed by histidyl-tRNA synthetase: hisS (YPD8_2430).
L-Isoleucine => L-Isoleucyl-tRNA(Ile). ATP + L-Isoleucine + tRNA(Ile) <=> AMP + Diphosphate + L-Isoleucyl-tRNA(Ile) (R03656, EC 6.1.1.5). Catalysed by isoleucyl-tRNA synthetase: ileS (YPD8_0414).
L-Leucine => L-Leucyl-tRNA. ATP + L-Leucine + tRNA(Leu) <=> AMP + Diphosphate + L-Leucyl-tRNA (R03657, EC 6.1.1.4). Catalysed by leucyl-tRNA synthetase: leuS (YPD8_2282).
L-Lysine => L-Lysyl-tRNA. ATP + L-Lysine + tRNA(Lys) <=> AMP + Diphosphate + L-Lysyl-tRNA (R03658, EC 6.1.1.6). Catalysed by lysyl-tRNA synthetase, class II: lysS (YPD8_0787).
L-Methionine => L-Methionyl-tRNA. ATP + L-Methionine + tRNA(Met) <=> AMP + Diphosphate + L-Methionyl-tRNA (R03659, EC 6.1.1.10). Catalysed by methionyl-tRNA synthetase: YPD8_1595.
L-Methionyl-tRNA + 10-Formyltetrahydrofolate <=> Tetrahydrofolate + N-Formylmethionyl-tRNA (R03940, EC 2.1.2.9). Catalysed by methionyl-tRNA formyltransferase: fmt (YPD8_0212).
L-Phenylalanine => L-Phenylalanyl-tRNA(Phe). ATP + L-Phenylalanine + tRNA(Phe) <=> AMP + Diphosphate + L-Phenylalanyl-tRNA(Phe) (R03660, EC 6.1.1.20). Catalysed by phenylalanyl-tRNA synthetase alpha chain: pheS (YPD8_1522); phenylalanyl-tRNA synthetase beta chain: pheT (YPD8_1521).
L-Proline => L-Prolyl-tRNA(Pro). ATP + L-Proline + tRNA(Pro) <=> AMP + Diphosphate + L-Prolyl-tRNA(Pro) (R03661, EC 6.1.1.15). Catalysed by prolyl-tRNA synthetase: proS (YPD8_1235).
L-Serine => L-Seryl-tRNA(Ser). ATP + L-Serine + tRNA(Ser) <=> AMP + Diphosphate + L-Seryl-tRNA(Ser) (R03662, EC 6.1.1.11). Catalysed by seryl-tRNA synthetase: serS (YPD8_0923).
L-Threonine => L-Threonyl-tRNA(Thr). ATP + L-Threonine + tRNA(Thr) <=> AMP + Diphosphate + L-Threonyl-tRNA(Thr) (R03663, EC 6.1.1.3). Catalysed by threonyl-tRNA synthetase: thrS (YPD8_1525).
L-Tryptophan => L-Tryptophanyl-tRNA(Trp). ATP + L-Tryptophan + tRNA(Trp) <=> AMP + Diphosphate + L-Tryptophanyl-tRNA(Trp) (R03664, EC 6.1.1.2). Catalysed by tryptophanyl-tRNA synthetase: trpS (YPD8_0144).
L-Valine => L-Valyl-tRNA(Val). ATP + L-Valine + tRNA(Val) <=> AMP + Diphosphate + L-Valyl-tRNA(Val) (R03665, EC 6.1.1.9). Catalysed by valyl-tRNA synthetase: valS (YPD8_3025).
L-Aspartate => L-Aspartyl-tRNA(Asp). tRNA(Asp) + L-Aspartate + ATP <=> L-Aspartyl-tRNA(Asp) + Diphosphate + AMP (R05577, EC 6.1.1.12). Catalysed by aspartyl-tRNA synthetase: aspS (YPD8_1737).
L-Glutamate => L-Glutamyl-tRNA(Glu). tRNA(Glu) + L-Glutamate + ATP <=> L-Glutamyl-tRNA(Glu) + Diphosphate + AMP (R05578, EC 6.1.1.17). Catalysed by glutamyl-tRNA synthetase: gltX (YPD8_2609).
L-Serine => L-Seryl-tRNA(Sec). ATP + L-Serine + tRNA(Sec) <=> AMP + Diphosphate + L-Seryl-tRNA(Sec) (R08218, EC 6.1.1.11). Catalysed by seryl-tRNA synthetase: serS.
L-Seryl-tRNA(Sec) => L-Selenocysteinyl-tRNA(Sec). L-Seryl-tRNA(Sec) + Selenophosphoric acid <=> L-Selenocysteinyl-tRNA(Sec) + Orthophosphate (R08219, EC 2.9.1.1). Catalysed by L-seryl-tRNA(Ser) seleniumtransferase: selA (YPD8_3574).

Other genes on the map
YPD8_t45: tRNA-Ala [K14218]
YPD8_t46: tRNA-Ala [K14218]
YPD8_t2: tRNA-Ala [K14218]
YPD8_t70: tRNA-Ala [K14218]
YPD8_t47: tRNA-Ala [K14218]
YPD8_t62: tRNA-Ala [K14218]
YPD8_t40: tRNA-Arg [K14219]
YPD8_t50: tRNA-Arg [K14219]
YPD8_t51: tRNA-Arg [K14219]
YPD8_t49: tRNA-Arg [K14219]
YPD8_t67: tRNA-Arg [K14219]
YPD8_t39: tRNA-Arg [K14219]
YPD8_t23: tRNA-Asn [K14220]
YPD8_t32: tRNA-Asn [K14220]
YPD8_t27: tRNA-Asn [K14220]
YPD8_t18: tRNA-Asp [K14221]
YPD8_t69: tRNA-Asp [K14221]
YPD8_t19: tRNA-Asp [K14221]
YPD8_t29: tRNA-Cys [K14222]
YPD8_t35: tRNA-Gln [K14223]
YPD8_t36: tRNA-Gln [K14223]
YPD8_t33: tRNA-Gln [K14223]
YPD8_t17: tRNA-Glu [K14224]
YPD8_t57: tRNA-Glu [K14224]
YPD8_t59: tRNA-Gly [K14225]
YPD8_t9: tRNA-Gly [K14225]
YPD8_t30: tRNA-Gly [K14225]
YPD8_t4: tRNA-Gly [K14225]
YPD8_t5: tRNA-Gly [K14225]
YPD8_t66: tRNA-His [K14226]
YPD8_t1: tRNA-Ile [K14227]
YPD8_t71: tRNA-Ile [K14227]
YPD8_t63: tRNA-Ile [K14227]
YPD8_t48: tRNA-Ile [K14227]
YPD8_t37: tRNA-Leu [K14228]
YPD8_t28: tRNA-Leu [K14228]
YPD8_t65: tRNA-Leu [K14228]
YPD8_t6: tRNA-Leu [K14228]
YPD8_t55: tRNA-Leu [K14228]
YPD8_t53: tRNA-Leu [K14228]
YPD8_t13: tRNA-Lys [K14229]
YPD8_t14: tRNA-Lys [K14229]
YPD8_t41: tRNA-Lys [K14229]
YPD8_t31: tRNA-Lys [K14229]
YPD8_t34: tRNA-Met [K14230]
YPD8_t38: tRNA-Met [K14230]
YPD8_t15: tRNA-Met [K14230]
YPD8_t16: tRNA-Met [K14230]
YPD8_t54: tRNA-Met [K14230]
YPD8_t7: tRNA-Met [K14230]
YPD8_t3: tRNA-Phe [K14231]
YPD8_t8: tRNA-Phe [K14231]
YPD8_t10: tRNA-Pro [K14232]
YPD8_t64: tRNA-Pro [K14232]
YPD8_t72: tRNA-Pro [K14232]
YPD8_t12: tRNA-Ser [K14233]
YPD8_t20: tRNA-Ser [K14233]
YPD8_t52: tRNA-Ser [K14233]
YPD8_t25: tRNA-Ser [K14233]
YPD8_t26: tRNA-Ser [K14233]
YPD8_t56: tRNA-Thr [K14234]
YPD8_t58: tRNA-Thr [K14234]
YPD8_t11: tRNA-Thr [K14234]
YPD8_t61: tRNA-Thr [K14234]
YPD8_t68: tRNA-Trp [K14235]
YPD8_t24: tRNA-Tyr [K14236]
YPD8_t60: tRNA-Tyr [K14236]
YPD8_t42: tRNA-Val [K14237]
YPD8_t44: tRNA-Val [K14237]
YPD8_t43: tRNA-Val [K14237]
YPD8_t22: tRNA-Val [K14237]
YPD8_t21: tRNA-Val [K14237]
YPD8_t73: tRNA-Sec [K14238]

This pathway is Aminoacyl-tRNA biosynthesis - Yersinia pestis D182038.
KEGG pathway ypx00970
Class: Genetic Information Processing > Translation
